Cardiolipin Biosynthesis CL(i-15:0/i-16:0/i-19:0/i-24:0) (PW545919)

Organism: Mus musculus
Category: Metabolic
Propagated by homology from PW466287

Reactions among these elements:
1. Dihydroxyacetone phosphate + NADH => Glycerol 3-phosphate + NAD; catalyst: Glycerol-3-phosphate dehydrogenase [NAD(+)], cytoplasmic (Gpd1)
2. Isopentadecanoyl-CoA + Glycerol 3-phosphate => Coenzyme A + LysoPA(i-15:0/0:0); catalyst: Glycerol-3-phosphate acyltransferase

Proteins:
Glycerol-3-phosphate dehydrogenase [NAD(+)], cytoplasmic (Gpd1, P13707); Glycerol-3-phosphate dehydrogenase [NAD(+)], cytoplasmic (Gpd1, Q5DTS5); 1-Acyl-sn-glycerol-3-phosphate acyltransferase epsilon (Agpat5, Q9D1E8); 1-acyl-sn-glycerol-3-phosphate acyltransferase epsilon (Agpat5, Q8CGN6); Phosphatidate cytidylyltransferase 2 (Cds2, Q99L43); Phosphatidate cytidylyltransferase 2 (Cds2, Q6NSU1); CDP-diacylglycerol--glycerol-3-phosphate 3-phosphatidyltransferase, mitochondrial (Pgs1, Q8BHF7); CDP-diacylglycerol--glycerol-3-phosphate 3-phosphatidyltransferase, mitochondrial (Pgs1, Q8R4R7); Phosphatidylglycerophosphatase and protein-tyrosine phosphatase 1 (Ptpmt1, Q66GT5); Phosphatidylglycerophosphatase and protein-tyrosine phosphatase 1 (Ptpmt1, Q9D622); Glycerol-3-phosphate acyltransferase; Cardiolipin synthase

Genes in the diagram:
Gpam, Crls1

Metabolites:
CDP-DG(i-15:0/i-16:0); CDP-DG(i-19:0/i-24:0); Coenzyme A; Cytidine monophosphate; Cytidine triphosphate; Dihydroxyacetone phosphate; Glycerol 3-phosphate; Hydrogen Ion; Isohexadecanoyl-CoA; Isopentadecanoyl-CoA; LysoPA(i-15:0/0:0); NAD; NADH; PG(16:0/16:0); Phosphate; Pyrophosphate; Water

Description:
Cardiolipin (CL) is an important component of the inner mitochondrial membrane where it constitutes about 20% of the total lipid composition. It is essential for the optimal function of numerous enzymes that are involved in mitochondrial energy metabolism (Wikipedia). Cardiolipin biosynthesis occurs mainly in the mitochondria, but there also exists an alternative synthesis route for CDP-diacylglycerol that takes place in the endoplasmic reticulum. This second route may supplement this pathway. All membrane-localized enzymes are coloured dark green in the image. First, dihydroxyacetone phosphate (or glycerone phosphate) from glycolysis is used by the cytosolic enzyme glycerol-3-phosphate dehydrogenase [NAD(+)] to synthesize sn-glycerol 3-phosphate. Second, the mitochondrial outer membrane enzyme glycerol-3-phosphate acyltransferase esterifies an acyl-group to the sn-1 position of sn-glycerol 3-phosphate to form 1-acyl-sn-glycerol 3-phosphate (lysophosphatidic acid or LPA). Third, the enzyme 1-acyl-sn-glycerol-3-phosphate acyltransferase converts LPA into phosphatidic acid (PA or 1,2-diacyl-sn-glycerol 3-phosphate) by esterifying an acyl-group to the sn-2 position of the glycerol backbone. PA is then transferred to the inner mitochondrial membrane to continue cardiolipin synthesis. Fourth, magnesium-dependent phosphatidate cytidylyltransferase catalyzes the conversion of PA into CDP-diacylglycerol. Fifth, CDP-diacylglycerol--glycerol-3-phosphate 3-phosphatidyltransferase synthesizes phosphatidylglycerophosphate (PGP). Sixth, phosphatidylglycerophosphatase and protein-tyrosine phosphatase dephosphorylates PGP to form phosphatidylglycerol (PG). Last, cardiolipin synthase catalyzes the synthesis of cardiolipin by transferring a phosphatidyl group from a second CDP-diacylglycerol to PG. It requires a divalent metal cation cofactor.